One subsystem of 2702.445 (emmamglass/bacterialvaginosis_interactions), a genome-scale metabolic model of Gardnerella vaginalis: 4 reactions and 3 genes.
The model file names no subsystems; reactions are grouped by the subsystem or pathway that their identifiers have in BiGG, VMH, KEGG or MetaCyc, so a group may be only a fragment of its pathway.
Identifiers like gvh:HMPREF9231_0240 are KEGG genes, often of other species, which seem to stand in for this genome's matching genes.

1. butanal dehydrogenase, EC 1.2.1.10, 1.2.1.57, 1.2.1.87
   Butanal + NAD + CoA <-> Butyryl-CoA + NADH + H+  (cytosol)
   Genes: gvh:HMPREF9231_0240

2. 4-Hydroxybutanoate:NAD+ oxidoreductase, EC 1.1.1.61, 1.2.1.16
   4-Oxobutanoate + NADH + H+ <-> 4-Hydroxybutanoate + NAD  (cytosol)
   Genes: gvh:HMPREF9231_0570

3. rxn02527, EC 1.1.1.-
   NADH + H+ + Butanal <-> n-Butanol + NAD  (cytosol)
   Genes: asx:CDL62_16360

4. ENZRXN-201-RXN, EC 1.1.1.-
   NADPH + H+ + Butanal <-> NADP + n-Butanol  (cytosol)
   Genes: asx:CDL62_16360

Subsystem: Butanoate metabolism